Lactobacillus parabuchneri strain FAM21838 (Tjmoutinho/Lactobacillus): Cysteine and methionine metabolism
Organism: Lentilactobacillus parabuchneri
15 reactions and 13 genes.
The model file names no subsystems; reactions are grouped by the subsystem or pathway that their identifiers have in BiGG, VMH, KEGG or MetaCyc, so a group may be only a fragment of its pathway.

- H2O + 5-Methylthioadenosine <=> Adenine + 5-Methylthio-D-ribose in the cytosol. Methylthioadenosine methylthioribohydrolase (EC 3.2.2.16, 3.2.2.9), encoded by 152331_._18_._peg_._164 and 152331_._18_._peg_._164.
- H2O + S-Adenosyl-homocysteine <=> Adenine + S-Ribosylhomocysteine in the cytosol. S-Adenosyl-L-homocysteine homocysteinylribohydrolase (EC 3.2.2.9), encoded by 152331_._18_._peg_._164 and 152331_._18_._peg_._164.
- Acetyl-CoA + L-Homoserine => CoA + O-Acetyl-L-homoserine in the cytosol. Acetyl-CoA:L-homoserine O-acetyltransferase (EC 2.3.1.31), encoded by 152331_._18_._peg_._1498.
- H2S2O3 + O-Acetyl-L-homoserine + trdrd => Acetate + H+ + Sulfite + Homocysteine + trdox in the cytosol. O-acetyl-L-homoserine acetate-lyase (L-homocysteine forming), encoded by 152331_._18_._peg_._1496.
- L-Cysteine + O-Acetyl-L-homoserine <=> Acetate + H+ + Cystathionine in the cytosol. O-Acetyl-L-homoserine succinate-lyase (adding cysteine) (EC 2.5.1.48), encoded by 152331_._18_._peg_._219.
- 3-Sulfolactate <=> Pyruvate + Sulfite in the cytosol. 3-sulfolactate bisulfite-lyase (EC 4.4.1.24), encoded by 152331_._18_._peg_._1010.
- S-Adenosyl-L-methionine + Homocysteine => S-Adenosyl-homocysteine + L-Methionine + H+ in the cytosol. S-Adenosyl-L-methionine:L-homocysteine S-methyltransferase (EC 2.1.1.10), encoded by 152331_._18_._peg_._940.
- Homocysteine + 5-Methyltetrahydropteroyltri-L-glutamate <=> L-Methionine + Tetrahydropteroyltri-L-glutamate in the cytosol. 5-Methyltetrahydropteroyltri-L-glutamate:L-homocysteine S-methyltransferase (EC 2.1.1.14), encoded by 152331_._18_._peg_._530.
- H2O + ATP + L-Methionine => Phosphate + PPi + S-Adenosyl-L-methionine + H+ in the cytosol. ATP:L-methionine S-adenosyltransferase (EC 2.5.1.6), encoded by 152331_._18_._peg_._1916.
- L-Glutamate + 4-methylthio 2-oxobutyrate <=> 2-Oxoglutarate + L-Methionine in the cytosol. 2-keto-4-methylthiobutyrate transamination (EC 2.6.1.5, 2.6.1.57), encoded by 152331_._18_._peg_._84.
- H2S + O-Acetyl-L-homoserine => Acetate + Homocysteine in the cytosol. O-acetyl-L-homoserine:hydrogen sulfide S-(3-amino-3-carboxypropyl)transferase (EC 2.5.1.49, 4.2.99.10), encoded by 152331_._18_._peg_._1496.
- NAD + 3-Mercaptolactate <=> NADH + H+ + Mercaptopyruvate in the cytosol. 3-Mercaptolactate:NAD+ oxidoreductase (EC 1.1.1.27), encoded by 152331_._18_._peg_._1691 or 152331_._18_._peg_._591 or 152331_._18_._peg_._595.
- Succinyl-CoA + L-Homoserine => CoA + O-Succinyl-L-homoserine in the cytosol. Succinyl-CoA:L-homoserine O-succinyltransferase (EC 2.3.1.46), encoded by 152331_._18_._peg_._1495.
- H2S + O-Succinyl-L-homoserine => Succinate + Homocysteine in the cytosol. O4-succinyl-L-homoserine:hydrogen sulfide S-(3-amino-3-carboxypropyl)transferase (EC 2.5.1.-, 2.5.1.48), encoded by 152331_._18_._peg_._1496.
- H2O + O-Succinyl-L-homoserine => NH3 + Succinate + H+ + 2-Oxobutyrate in the cytosol. O-Succinyl-L-homoserine succinate-lyase (deaminating; 2-oxobutanoate-forming) (EC 2.5.1.48, 4.3.1.-), encoded by 152331_._18_._peg_._219.